Primary bile acid biosynthesis in Ligilactobacillus agilis
Subsystem of Lactobacillus agilis strain UMNLA8 (Tjmoutinho/Lactobacillus), a genome-scale metabolic model of Ligilactobacillus agilis. It holds 6 reactions and 4 genes.
The model file names no subsystems; reactions are grouped by the subsystem or pathway that their identifiers have in BiGG, VMH, KEGG or MetaCyc, so a group may be only a fragment of its pathway.

1. chenodeoxycholoyltaurine amidohydrolase (rxn02796_c), EC 3.5.1.24, 3.5.1.74
   H2O + Taurochenodeoxycholate <-> Taurine + Chenodiol  (cytosol)
   Genes: 1601_._8_._peg_._1900 or 1601_._8_._peg_._730

2. Taurocholate amidohydrolase (rxn02015_c), EC 3.5.1.24
   H2O + Taurocholate <-> Taurine + Cholate  (cytosol)
   Genes: 1601_._8_._peg_._1900 or 1601_._8_._peg_._730

3. Glycocholate amidohydrolase (rxn04068_c), EC 3.5.1.24
   H2O + Glycocholate <-> Glycine + Cholate  (cytosol)
   Genes: 1601_._8_._peg_._1900 or 1601_._8_._peg_._730

4. Glycochenodeoxycholate amidohydrolase (rxn02795_c), EC 3.5.1.24
   H2O + Glycochenodeoxycholate <-> Glycine + Chenodiol  (cytosol)
   Genes: 1601_._8_._peg_._1900 or 1601_._8_._peg_._730

5. 3alpha,7alpha,12alpha-trihydroxy-5beta-cholanoyl-CoA:propanoyl-CoA C-acyltransferase (rxn02639_c), EC 2.3.1.176
   Propionyl-CoA + Choloyl-CoA <-> CoA + 3alpha,7alpha,12alpha-Trihydroxy-5beta-24-oxocholestanoyl-CoA  (cytosol)
   Genes: 1601_._8_._peg_._179 or 1601_._8_._peg_._350

6. Propanoyl-CoA:acetyl-CoA C-acyltransferase (rxn14138_c), EC 2.3.1.176
   Propionyl-CoA + Chenodeoxycholoyl-CoA <-> CoA + 3alpha,7alpha-Dihydroxy-5beta-24-oxocholestanoyl-CoA  (cytosol)
   Genes: 1601_._8_._peg_._179 or 1601_._8_._peg_._350

Genes: 1601_._8_._peg_._1900, 1601_._8_._peg_._730, 1601_._8_._peg_._179, 1601_._8_._peg_._350